Nucleotide sugar metabolism in Helicobacter pylori Puno120
Subsystem of AGORA2 Helicobacter pylori Puno120, a genome-scale metabolic model of Helicobacter pylori Puno120, version 2.01. It holds 5 reactions and 4 genes.
Reactions are grouped by the subsystem they have in other AGORA2 strains.

1. GTP:alpha-D-glucose-1-phosphate guanylyltransferase
   D-Glucose 1-phosphate + GTP + proton => GDP-glucose + Diphosphate  (cytoplasm)
   Genes: HPPN120_RS01130

2. CDP-3,6-dideoxy-D-glucose 2-epimerase
   CDP-3,6-dideoxy-D-glucose <=> CDP-3,6-dideoxy-D-mannose  (cytoplasm)
   Genes: HPPN120_RS04010 or WP_049780458.1

3. Glucose-1-Phosphate Thymidylyltransferase, EC 2.7.7.24
   dTTP + D-Glucose 1-phosphate + proton => dTDP-glucose(2-) + Diphosphate  (cytoplasm)
   MetaNetX MNXR69063

4. DTDPglucose 4, 6-Dehydratase, EC 4.2.1.46
   dTDP-glucose(2-) => dTDP-4-dehydro-6-deoxy-alpha-D-glucose(2-) + Water  (cytoplasm)
   MetaNetX MNXR5009

5. UDP-4-amino-4-deoxy-L-arabinose--oxoglutarate aminotransferase
   L-glutamate + UDP-4-ketopentose <=> 2-Oxoglutarate + UDP-4-amino-4-deoxy-L-arabinose  (cytoplasm)
   Genes: WP_000657215.1

Genes: HPPN120_RS01130, HPPN120_RS04010, WP_049780458.1, WP_000657215.1